One subsystem of Enterobacter-Hormaechei (paromita98/RECONSTRUCTION-OF-GENOME-SCALE-METABOLIC-MODEL), a genome-scale metabolic model of Enterobacter hormaechei: 6 reactions and 4 genes.

reaction | equation | compartment | EC | gene rule | PMID
S-Adenosyl-L-methionine:L-methionine S-methyltransferase | L-Methionine + S-Adenosyl-L-methionine ⇌ S-Adenosyl-homocysteine + S-Methyl-L-methionine | cytosol | 2.1.1.12 | NZ_CP035385_1_1618568_1617366 | -
L-methionine methanethiol-lyase (deaminating;2-oxobutanoate-forming) | H2O + L-Methionine → NH3 + MTTL + 2-Oxobutyrate | cytosol | 4.4.1.11 | NZ_CP035385_1_2000820_1999675 or NZ_CP035385_1_4710778_4709621 | -
Selenomethionine methanethiol-lyase (deaminating) | H2O + Selenomethionine ⇌ NH3 + 2-Oxobutyrate + Methaneselenol | cytosol | 4.4.1.1, 4.2.1.15 | NZ_CP035385_1_2000799_1999672 or NZ_CP035385_1_4710778_4709621 | -
L-methionine methanethiol-lyase | L-Methionine ⇌ MTTL + 2-Aminobut-2-enoate | cytosol | 4.4.1.11 | NZ_CP035385_1_2000820_1999675 or NZ_CP035385_1_4710778_4709621 | -
2-Aminobut-2-enoate aminohydrolase (spontaneous) | H2O + 2-Aminobut-2-enoate → NH3 + 2-Oxobutyrate | cytosol | 4.4.1.1, 4.2.1.15 | NZ_CP035385_1_2000799_1999672 or NZ_CP035385_1_4710778_4709621 | -
S-Adenosyl-L-methionine:L-methionine S-methyltransferase | S-Adenosyl-L-methionine + Selenomethionine → S-Adenosyl-homocysteine + Se-Methylselenomethionine | cytosol | 2.1.1.12 | NZ_CP035385_1_1618568_1617366 | -

Subsystem: seleno-amino acid detoxification and volatilization I